Exchange/demand reaction in Escherichia coli 88 0221
Subsystem of AGORA2 Escherichia coli 88 0221, a genome-scale metabolic model of Escherichia coli 88 0221, version 2.01. It holds 575 reactions and 112 genes.

1. Demand for ATP, Cytosolic
   ATP + H2O → ADP + H+ + phosphate  (cytosol)

2. DNA replication
   → DNA replication  (cytosol)
   Genes: (BD07_RS15095 or WP_001295576.1) and BD07_RS20110 and (WP_001281251.1 or BD07_RS09970) and BD07_RS21710 and BD07_RS02015 and (BD07_RS02545 or WP_000072067.1) and unknown gene and (WP_000918827.1 or BD07_RS05810 or WP_000016225.1) and (WP_000059116.1 or BD07_RS02530) and unknown gene and BD07_RS02535 and unknown gene and BD07_RS08815 and BD07_RS05955 and unknown gene and BD07_RS06025 and BD07_RS16470 and unknown gene and BD07_RS00720 and unknown genes and BD07_RS01420 and BD07_RS19360

3. Protein biosynthesis
   → Protein biosynthesis  (cytosol)
   Genes: BD07_RS04690 and BD07_RS01180 and BD07_RS03030 and BD07_RS00020 and BD07_RS22470 and unknown gene and BD07_RS0123960 and BD07_RS04680 and BD07_RS04715 and BD07_RS00355 and BD07_RS04765 and BD07_RS04700 and BD07_RS05340 and BD07_RS12240 and BD07_RS05045 and BD07_RS02525 and BD07_RS17690 and BD07_RS13035 and BD07_RS01175 and BD07_RS0126670 and BD07_RS04695 and BD07_RS04745 and BD07_RS13415 and BD07_RS13040 and (BD07_RS21015 or BD07_RS17020 or BD07_RS01415) and BD07_RS04750 and unknown genes and BD07_RS04625 and BD07_RS03365 and BD07_RS10705 and BD07_RS05040 and BD07_RS19815 and BD07_RS07635 and BD07_RS05815 and BD07_RS13025 and BD07_RS04730 and BD07_RS04675 and BD07_RS03035 and BD07_RS04735 and BD07_RS04725 and BD07_RS0126675 and (BD07_RS21020 or BD07_RS04760) and BD07_RS03370 and BD07_RS21690 and BD07_RS08855 and BD07_RS23175 and BD07_RS07925 and BD07_RS04620 and BD07_RS04665 and BD07_RS00010 and BD07_RS13045 and unknown gene and BD07_RS00015 and BD07_RS04705 and BD07_RS04780 and BD07_RS17865 and BD07_RS04770 and BD07_RS08360 and BD07_RS04710 and BD07_RS05240 and BD07_RS07940 and BD07_RS04740 and BD07_RS12290 and BD07_RS21780 and BD07_RS04660 and BD07_RS04670 and BD07_RS04455 and BD07_RS04720 and BD07_RS13030 and (BD07_RS04810 or WP_000004459.1) and BD07_RS04655 and BD07_RS04685 and BD07_RS19350 and BD07_RS01170 and BD07_RS05235 and BD07_RS0124830

4. RNA transcription
   → RNA transcription  (cytosol)
   Genes: unknown gene and BD07_RS01165 and unknown gene and BD07_RS04775 and BD07_RS01160 and (WP_001031058.1 or BD07_RS05320) and BD07_RS05860 and unknown gene and BD07_RS09520 and BD07_RS08095 and (WP_000239733.1 or BD07_RS02520) and BD07_RS07935 and (BD07_RS05805 or WP_000437371.1)

Boundary reactions, cytosol, leaves the system: 4-Hydroxy-benzyl alcohol; 5-deoxyribose; 5-Methylthio-D-ribose; S-Adenosyl-4-methylthio-2-oxobutanoate; glycolaldehyde; Hydroquinone; Sodium; Biotin; 5-Deoxyadenosine; glycine betaine; KDO(2)-lipid IV(A) with laurate; [ThiS protein].

Boundary reactions, cytosol, both ways: 4,5-dihydroxy-2,3-pentanedione; Produced biomass; 5,6-Dimethylbenzimidazole; Sulfur; Thiocarboxy-[ThiS protein].

Boundary reactions, extracellular space, both ways: 1,5-Diaminopentane; 1-hydroxy S-ibuprofen; 1-hydroxy S-ibuprofen-glucuronide; 1-OH-midazolam-glucuronide; 1-OH-midazolam; 2-Dehydro-3-deoxy-D-gluconate; 2-Demethylmenaquinone 8; 2-hydroxy-atorvastatin-acid / ortho-hydroxy-atorvastatin acid; 2-hydroxy-atorvastatin-acyl-glucuronide; 2-hydroxy-atorvastatin-lactone / ortho-hydroxy-atorvastatin lactone; 2-hydroxy-atorvastatin-lactone-glucuronide; 2-hydroxy-S-ibuprofen; 2-hydroxy S-ibuprofen-glucuronide; 2-Oxobutanoate; 2-Hydroxycarbamazepine; 2-Hydroxy Carbamazepine Glucuronide; 2-Hydroxymetronidazole; 2-Hydroxymetronidazole Glucuronide; L-dopa; 3-hydroxy S-ibuprofen; 3-hydroxy S-ibuprofen-glucuronide; 3-methoxy-acetaminophen; 3-Hydroxycarbamazepine; 3-Hydroxy Carbamazepine Glucuronide; 3-Hydroxydesloratadine; 3-Hydroxydesloratadine Glucuronide; 3-Hydroxy N-Desethylamiodarone (3-Hydroxy_MDEA) (M8); 3-Hydroxy N-Desethylamiodarone Glucuronide (3-Hydroxy_MDEA_Glc) (M15); 3-Hydroxymorphinan; 3-Hydroxymorphinan O-Glucuronide; 4-Aminobutanoate; 4-Aminobenzoate; 4-Dehydroxytempol; 4-Dehydroxytempol 1-O-Glucuronide; 4-OH-midazolam-glucuronide; 4-Hydroxydiclofenac; 4-Hydroxydiclofenac Glucuronide; 4-Hydroxybenzyl Ketoprofen; 4-Hydroxybenzyl Ketoprofen Glucuronide; 4-Hydroxy Levamisole (M1); 4-Hydroxy Levamisole Glucuronide; 4-Hydroxymethamphetamine; 4-Hydroxymethamphetamine Glucuronide; 4-Hydroxypropanolol; 4-Hydroxypropranolol Glucuronide; 4-Hydroxytriazolam; 4-Hydroxy Triazolam Glucuronide; 4-Hydroxyvoriconazole; 4-Hydroxyvoriconazole Glucuronide; 4-OH-midazolam; 5-Aminosalicylic Acid (Mesalamine); 5-Fluorouracil; 5-Methyltetrahydrofolate; 5-Hydroxy-Sulfapyridine; 5-Hydroxy-Sulfapyridine-O-Glucuronide; 5-hydroxy-fluvastatin; 5-hydroxy-fluvastatin-glucuronide; 6-beta-OH-gliclazide; 6-beta-OH-gliclazide-glucuronide; 6-hydroxy-fluvastatin; 6-hydroxy-fluvastatin-glucuronide; 7-Aminoclonazepam; 7-beta-OH-gliclazide; 7-beta-OH-gliclazide-glucuronide; 7-Dehydrochenodeoxycholate; 3alpha,12alpha-Dihydroxy-7-oxo-5beta-cholanate; 7-hydroxy-Efavirenz; 7-hydroxy-Efavirenz Glucuronide; 8,14-Dihydroxyefavirenz; 8,14-Dihydroxyefavirenz Glucuronide; 8-hydroxy-Efavirenz; 8-hydroxy-Efavirenz Glucuronide; chenodeoxycholate; L-cysteate(1-); N-Hydroxylated Phenacetin; N-Hydroxylated Phenacetin Glucuronide; R-6-Hydroxywarfarin; R-6-Hydroxywarfarin Glucuronate; R-7-Hydroxywarfarin; R-7-Hydroxy Warfarin Glucuronate; R-8-Hydroxywarfarin; R-8-Hydroxywarfarin Glucuronate; S-4-Hydroxywarfarin; S-4-Hydroxywarfarin Glucuronate; S-6-Hydroxywarfarin; S-6-Hydroxywarfarin Glucuronate; Acetate; N-Acetyl-5-Aminosalicylic Acid; Acetyl 4-Aminobenzoylglycine; Acetyl 4-Aminobenzoylglycine Glucuronide; Acetaldehyde; N-acetyl-D-glucosamine; N-Acetylisoniazid; acetaminophen/ paracetamol; Acetaminophen Glucuronide; Acetaminophen glucuronide; Adenosine; Adenosylcobalamin; 2-Oxoglutarate; D-alanine; L-alanine; L-alanyl-L-aspartate; L-alanyl-L-glutamine; L-alanyl-L-glutamate; L-alanylglycine; L-alanyl-L-histidine; L-alanyl-L-leucine; L-alanyl-L-threonine; Allantoin; 4-Hydroxyalprazolam; 4-Hydroxyalprazolam Glucuronide; Alpha-Hydroxyalprazolam; Alpha-Hydroxyalprazolam Glucuronide; Desmethylalfentanil (AM14); Desmethylalfentanil Glucuronide (AM14 Glucuronide); AM1c (cyclosporine); AM1c-glucuronide (cyclosporine); N-(4-Hydroxyphenyl)Propanamide (AM5); N-(4-Hydroxyphenyl)Propanamide Glucuronide (AM5 Glucuronide); Desmethylnoralfentanil (AM6); Desmethylnoralfentanil Glucuronide (AM6 Glucuronide); Amiodarone; Carboxylamiodarone (M12); Carboxylamiodarone Glucuronide (M19); Amiodarone Glucuronide (M16); 4-Aminobenzoylglycine; 4-Aminobenzoylglycine Glucuronide; Oxidation Product Of M3 M6; Amantadine M6 Glucuronide; 7-Amino Nitrozepam; L-arabinose; Arbutin; L-arginine; L-asparagine; arsenite; arsenate; L-aspartate; atorvastatin-acid; atorvastatin-acyl-glucuronide / G2; atorvastatin-ether-glucuronide -G1; atorvastatin-lactone; atorvastatin-lactone-ether-glucuronide / G3; (Bis-(P-Hydroxyphenyl)-Pyridyl-2-Methane; Bis-(P-Hydroxy-Phenyl)-Pyridyl-2-Methane Glucuronide; BILR 355; BILR M10; BILR M12; BILR M14; BILR M15; BILR M16.

Boundary reactions, extracellular space, both ways: BILR M7; Bosentan; Bosentan Glucuronide; Biotin; butanesulfonate; benzoate; Benzoic Acid Glucuronide; Benzamide; calcium(2+); S-carboxy ibuprofen; S-carboxy ibuprofen glucuronide; Cob(I)alamin; Cob(II)alamin; Carbamazepine; Carbamazepine Glucuronide; Cadmium; CD6168; CD6168 Glucuronide; L-cysteinylglycine; Chloramphenicol; Chloramphenicol 3-Glucuronide; Choline; Cholate; Citrate; Chloride; Celecoxib; Carboxycelecoxib; Carboxycelecoxib Glucuronide; Celecoxib Glucuronide; Clopidogrel Carboxylic Acid; Clopidogrel Acyl-Beta-D-Glucuronide; Carbon dioxide; Co2+; L-Carnitine; cerivastatin-M1; cerivastatin-M23; cytosine; crotonobetaine; Cu2+; cerivastatin-M1-glucuronide; cerivastatin-M23-glucuronide; Cyanate; Cytidine; Clonazepam; Deaminated Amiodarone (M5); Deaminated Amiodarone Glucuronide (M14); 2-deoxyadenosine; Diclofenac; Diclofenac Acyl Glucuronide; deoxycholic acid; Deoxycytidine; Di-N-Desethylamiodarone (DDEA); Di-N-Desethylamiodarone Glucuronide Conjugate (DDEA_Glc); Desmethylastemizole; Desmethylastemozole Glucuronide; Gemcitabine; 2,2-Difluorodeoxyuridine; glycochenodeoxycholate; Deoxyguanosine; 2,3-dihydroxicinnamic acid; 3-(2,3-Dihydroxyphenyl)propanoate; Digoxin; Digoxin 16-Glucuronide; Deoxyinosine; Deleobuvir; Deleobuvir Glucuronide; Dimethylamine; Dimethyl sulfide; Dimethyl sulfoxide; 5-O-Desmethyl Donepezil; 6-O-Desmethyldonepezil; Donepezil Metabolite M11; Donepezil Metabolite M12; Donepezil Metabolite M13; Donepezil Metabolite M14; Donepezil Metabolite M9; Etravarine Dihydroxylated (M4, M5, M6); Etravarine Dihydroxylated Glucuronide; Dihydroxyvoriconazole; Dihydroxyvoriconazole Glucuronide; Dopamine; 2-deoxy-D-ribose; Deoxyuridine; Dextrorphan; Dextrorphan O-Glucuronide; Efavirenz; Efavirenz Glucuronide; Eltrombopag; Eltrombopag Glucuronide (M2); Eltrombopag M3 (Glucuronide Conjugate); Eltrombopag M4 (Glucuronide Conjugate); Estradiol c; 17beta-estradiol 3-glucosiduronic acid; Estriol c; 16-Glucuronide-estriol; Estrone cytosol; estrone 3-glucosiduronic acid; Ethanolamine; ethanesulfonate; Ethanol; Ezetimibe; Ezetimibe Glucuronide; formaldehyde; 5-Fluorocytosine; Fe2+; Fe3+; Ferrichrome; Folate; Formate; D-Fructose; D-Fructuronate; L-Fucose 1-phosphate; Fumarate; fluvastatin; fluvstatin-glucuronide; des-isopropyl-dihydro-fluvastatin-tetranor; des-isopropyl-dihydro-fluvastatin-tetranor-glucuronide; D-Glucose 6-phosphate; D-Galactose; D-Galactarate; D-Galactonate; galactitol; D-Galacturonate; D-Glucosamine; gamma-butyrobetaine; glycocholate; glucuronide-conjugate of 3-methoxy-acetaminophen; D-glucose; D-gluconate; D-glucarate(2-); D-glucuronate; L-glutamine; Galantamine; Galantamine Glucuronide; L-glutamate; Glycine; Glycyl-L-asparagine; Glycyl-L-aspartate; glycine betaine; Glycerol; Glycerol 3-phosphate; Gly-Cys; Glycyl-L-glutamine; Glycyl-L-glutamate; Glycylleucine; Glycyl-L-methionine; Glycylphenylalanine; Glycylproline; Glycyl-L-tyrosine; Gemfibrozil.

Boundary reactions, extracellular space, both ways: Gemfibrozil 1-O-Beta-Glucuronide; Gemfibrozil M1 (4-Ring Hydroxylated Metabolite); Gemfibrozil M2 (Benzyl Alcohol Metabolite); Gemfibrozil M3 (Benzoic Acid Metabolite); M3 Glucuronide; M2 Glucuronide; M1 Glucuronide; Guanosine; glucuronide-thiomethyl-acetaminophen conjugate; proton; Hydrogen; Water; Hexadecanoate (n-C16:0); hexanesulfonate; Hg2+; L-histidine; Hesperetin; Hesperetin 3,7-Diglucuronide; Hesperetin 3-O-Glucuronide (Aglycone Of Hesperidin); Hesperetin 3-O-Sulfate; Hesperetin 3-O-Glucuronide 7-Sulfate; Hesperetin 7-O-Glucuronide (Aglycone Of Hesperidin); Hesperetin 7-O-Sulfate; Hesperetin 7-O-Glucuronide 3-Sulfate; Hypoxanthine; ibuprofen-S; ibuprofen acyl glucuronide; L-Idonate; L-isoleucine; Indomethacin; Indomethacin Glucuronide; indole-3-acetate; Indole; Inosine; Indinavir; Indanyl Glucuronide M1; Isethionic acid; Isoniazid; Isosorbide 5-Mononitrate; Isosorbide 5-Mononitrate 2-Beta-D-Glucuronide; potassium; Ketoprofen (2-(3-Benzoylphenyl)Propionic Acid); Ketoprofen Glucuronide; D-lactate; L-lactate; Lactulose; Lactose; L-leucine; Losartan-E3174/ losartan-M6; Losartan; Losartan-N1-glucuronide; Losartan-M4 (glucuronide derivative); Losartan-N2-glucuronide / Losartan-M7; L-lysine; L-malate; Maltose; Maltohexaose; maltotriose; D-Mannose; D-Mannose 6-phosphate; mannotriose (beta-1,4); Midazolam; Midazolam Glucuronide; Midazolam-Glucuronide; Melibiose; methanol; D-Methionine; L-methionine; L-methionyl-L-alanine; L-methionine-R-sulfoxide; L-Methionine Sulfoxide; magnesium; Misonidazole; Misonidazole Glucuronide; Mn2+; D-Mannitol; 3-(n-Morpholino)Propanesulfonic Acid; Menaquinone 7; Menaquinone 8; Morphine; Morphine 3-Glucuronide; Morphine 6-Glucuronide; methanesulfonate; Metronidazole; Metronidazole Beta-D-Glucuronide; Sodium; Nicotinate; Nicotinamide; Nitrosochloramphenicol; Ammonium; NMN; Nitrite; Nitrate; Nisoldipine (M5); Nisoldipine (M5) Glucuronide; Norverapamil; Norverapamil Glucuronide; Nitrazepam, Benzalin, Neozepam; O2; octadecanoate (n-C18:0); O-Desmethylepigalantamine; O-Desmethylepigalantamine Glucuronide; O-Desmethylgalantamine; O-Desmethylgalantamine Glucuronide; Etravarine Monohydroxylated (M1, M2, M3); Etravarine Monohydroxylated Glucuronide (M7); P-Hydroxyphenobarbital; Phenobarbital O-Glucuronide; Ornithine; oxalate(2-); phenylacetate; Lead; p-Cresol; L-phenylalanine; Protoheme; p-hydroxyphenylpropionic acid; 3-(3-Hydroxyphenyl)Propionate Glucuronide; Phenacetin Glucuronide; hydrogenphosphate; Pimelate; (R)-Pantothenate; Propionate; Diphosphate; Phenylpropanoate; L-proline; Probenecid; Probenecid Acyl Beta-D-Glucuronide; Prontosil; Prontosil Glucuronide; Propranolol; Propranolol Glucuronide; Paroxetine Mi; Paroxetine Mii; Paroxetine Mii Glucuronide; Paroxetine Mi Glucuronide; Putrescine; pitavastatin; pitavastatin-glucuronide; pravastatin; pravastatin glucuronide; Pyridoxamine; Pyridoxal; Pyridoxine; R406; Lactam N-Glucuronide Of R406; R529; Glucuronide R529; R788 (Fostamatinib); Regorafenib; regorafenib-N-ß-glucuronide.

Boundary reactions, extracellular space, both ways: Repaglinide; Repaglinide Acyl-Beta-D-Glucuronide; D-ribose; Riboflavin; SKF 104557 (N-Despropyl Ropinirole); SKF 104557 Carbamyl Glucuronide; SKF 96990; SKF 96990 Glucuronide; Hydroxy Ropinirole; SKF 89124 Glucuronide; rosuvastatin; rosuvastatin-glucuronide; Salicin; Sb-611855 (Intermediate Of M3); Sb_Y (Intermediate Of M4); D-glucitol; SCH 488128; SCH 57871; SCH 57871 Glucuronide; selenate; selenite; D-serine; L-serine; Nw 1689 (N-Dealkylated Safinamide); Nw 1689 Acyl Glucuronide; Sulfathiazole; Sulfathiazole Glucuronide; Siroheme; simvastatin-acyl-glucuronide; 2-Sulfamoylacetylphenol; 2-Sulfamoylacetylphenol Glucuronide; simvastatin dihydroxy acid form; SN-38; SN38 glucuronide; sulfate; Spermidine; Sulfinpyrazone; Sulfinpyrazone Glucuronide; Sulfinpyrazone Sulfone; Sulfinpyrazone Sulfone Glucuronide; Sitagliptin; Sitagliptin M3 (Ether Glucuronide Conjugate Of A Hydroxylated Derivative); Sitagliptin M4 (N-Carbomyl Glucuronide Conjugate); Succinate; Sucrose; sulfoacetate; D-Tagaturonate; N-(2-Methyl-3-Chlorophenyl)-Anthranilic Acid; Taurine; taurocholate; taurochenodeoxycholate; Taurodeoxycholic acid; Troglitazone; Troglitazone Glucuronide; 5,6,7,8-Tetrahydrofolate; Thiamin; L-threonine; thiomethyl-sulphoxide-conjugate-acetaminophen; Thymidine; Tolfenamic Acid; Tolfenamic Acid 1A; Tolfenamic Acid 1B; Tolfenamic Acid 1X; Tolfenamic Acid 2; Tolfenamic Acid 2A; Tolfenamic Acid 3; Tolfenamic Acid 4; N-(2-Hydroxymethyl-3-Chlorophenyl)-Anthranilic Acid; N-(2-Hydroxymethyl-3-Chloro-4-Hydroxyphenyl)-Anthranilic Acid; N-(2-Formyl-3-Chlorophenyl) Anthranilic Acid; N-(2-Methyl-3- Chloro-4-Hydroxyphenyl)-Anthranilic Acid; Tolfenamic Acid M4A; N-(2-Methyl-3-Chloro-5-Hydroxyphenyl)-Anthranilic Acid; Tolfenamic Acid M5A; Tolfenamic Acid M5B; N-(2-Carboxy-3-Chlorophenyl)-Anthranilic Acid; N-(2-Methyl-3-Chloro-4-Metoxyphenyl)-Anthranilic Acid; Telmisartan; Telmisartan Glucuronide; trimethylamine; thiomethyl-conjugate-acetaminophen; Trimethylamine N-oxide; Tolcapone; Tolcapone N-Acetyl Amino Metabolite; Tolcapone N-Acetyl Amino Glucuronide; Tolcapone Amine Derivative; Tolcapone Amine Glucuronide; Tolcapone 3-Beta-D-Glucuronide; Tempol 1-O-Glucuronide And 4-O-Glucoside; Tempol 4-O-Glucoside; Tempol 4-O-Glucuronide; Tempol Hydroxylamine; Trehalose; L-tryptophan; thiomethyl-sulphoxide-acetaminophen-glucuronide; thiosulfate(2-); tetradecanoate (n-C14:0); L-tyrosine; uracil; Uridine; L-valine; Xanthine; aldehydo-D-xylose; Zinc.